Andres (Talon-Jost/SynCom): dTDP-L-daunosamine biosynthesis
Organism: an organism or community that the file does not name
3 reactions and 3 genes.

1. dTTP:alpha-D-glucose-1-phosphate thymidylyltransferase (rxn01675_c0), EC 2.7.7.24
   Glucose-1-phosphate + TTP ⇌ PPi + dTDPglucose  (cytosol)
   Genes: gnl_DSMZ_unitig_0_quiver_consensus_374879_374007
   KEGG R02328; MetaNetX MNXR99846

2. dTDPglucose 4,6-hydro-lyase (rxn01997_c0), EC 4.2.1.46
   dTDPglucose → H2O + dTDP-4-oxo-6-deoxy-D-glucose  (cytosol)
   Genes: gnl_DSMZ_unitig_0_quiver_consensus_375955_374903
   KEGG R06513; MetaNetX MNXR104761

3. dTDP-4-dehydro-6-deoxy-D-glucose 3,5-epimerase (rxn02000_c0), EC 5.1.3.13
   dTDP-4-oxo-6-deoxy-D-glucose ⇌ dTDP-4-oxo-L-rhamnose  (cytosol)
   Genes: gnl_DSMZ_unitig_0_quiver_consensus_374007_373468
   KEGG R06514; MetaNetX MNXR104759